Glycolysis / Gluconeogenesis in Clostridium botulinum (strain Langeland / NCTC 10281 / Type F)
Subsystem of Path2Models BMID000000140662, a genome-scale metabolic model of Clostridium botulinum (strain Langeland / NCTC 10281 / Type F). It holds 45 reactions and 72 genes.
The model assigns no subsystems; reactions are grouped by the KEGG pathway of their KEGG reaction, so a group may be only a fragment of its pathway. Arrows are two-way because the pipeline did not curate directions.

1. D-fructose-1,6-bisphosphate D-glyceraldehyde-3-phosphate-lyase (glycerone-phosphate-forming), EC 4.1.2.13
   D-fructofuranose 1,6-bisphosphate(4-) <-> D-glyceraldehyde 3-phosphate + glycerone phosphate  (intracellular)
   Genes: CLI_0258 or MetaCyc_GJIE_1331_MONOMER or MetaCyc_GJIE_238_MONOMER

2. D-glyceraldehyde-3-phosphate:NAD+ oxidoreductase (phosphorylating), EC 1.2.1.12, 1.2.1.13, 1.2.1.59
   H(+) + NADH(2-) + 3-phosphonato-D-glyceroyl phosphate(4-) <-> D-glyceraldehyde 3-phosphate + NAD(+) + phosphate  (intracellular)
   Genes: CLI_0291 or CLI_1184 or MetaCyc_GJIE_271_MONOMER

3. D-glyceraldehyde-3-phosphate aldose-ketose-isomerase, EC 5.3.1.1
   glycerone phosphate <-> D-glyceraldehyde 3-phosphate  (intracellular)
   Genes: CLI_0293 or MetaCyc_GJIE_273_MONOMER

4. D-glyceraldehyde 3-phosphate:NADP+ oxidoreductase, EC 1.2.1.9
   H2O + NADP(+) + D-glyceraldehyde 3-phosphate <-> 2 H(+) + 3-phospho-D-glycerate + NADPH  (intracellular)
   Genes: CLI_1339 or CLI_2350 or CLI_2002 or MetaCyc_GJIE_1315_MONOMER or MetaCyc_GJIE_2322_MONOMER

5. 2-Phospho-D-glycerate 2,3-phosphomutase, EC 5.4.2.1, 5.4.2.4
   3-phospho-D-glycerate <-> 2-phospho-D-glycerate  (intracellular)
   Genes: CLI_0294 or MetaCyc_GJIE_3853_MONOMER or MetaCyc_GJIE_818_MONOMER or MetaCyc_GJIE_274_MONOMER

6. 2-phospho-D-glycerate hydro-lyase (phosphoenolpyruvate-forming), EC 4.2.1.11
   H2O + phosphoenolpyruvate <-> 2-phospho-D-glycerate  (intracellular)
   Genes: CLI_0295 or MetaCyc_GJIE_275_MONOMER

7. ATP:3-phospho-D-glycerate 1-phosphotransferase, EC 2.7.2.3
   3-phosphonato-D-glyceroyl phosphate(4-) + ADP <-> 3-phospho-D-glycerate + ATP  (intracellular)
   Genes: CLI_0292 or MetaCyc_GJIE_272_MONOMER

8. D-glyceraldehyde-3-phosphate:ferredoxin oxidoreductase, EC 1.2.7.5, 1.2.7.6
   2 H(+) + 3-phospho-D-glycerate + 2 reduced ferredoxin <-> 2 oxidized ferredoxin + H2O + D-glyceraldehyde 3-phosphate  (intracellular)
   Genes: CLI_2002 or CLI_1339 or CLI_2350

9. D-glyceraldehyde-3-phosphate:NADP+ oxidoreductase (phosphorylating), EC 1.2.1.13, 1.2.1.59
   H(+) + 3-phosphonato-D-glyceroyl phosphate(4-) + NADPH <-> NADP(+) + D-glyceraldehyde 3-phosphate + phosphate  (intracellular)
   Genes: CLI_0291 or CLI_1184 or MetaCyc_GJIE_1315_MONOMER

10. Acetaldehyde:NADP+ oxidoreductase, EC 1.2.1.3, 1.2.1.4, 1.2.1.5
   H2O + NADP(+) + acetaldehyde <-> 2 H(+) + acetate + NADPH  (intracellular)
   Genes: CLI_1188

11. Acetaldehyde:NAD+ oxidoreductase, EC 1.17.1.4, 1.2.1.18, 1.2.1.19, 1.2.1.21, 1.2.1.22, 1.2.1.24, 1.2.1.28, 1.2.1.3, 1.2.1.31, 1.2.1.32, 1.2.1.36, 1.2.1.39, 1.2.1.41, 1.2.1.46, 1.2.1.47, 1.2.1.48, 1.2.1.5, 1.2.1.69, 1.2.1.8, 1.5.1.12
   H2O + acetaldehyde + NAD(+) <-> 2 H(+) + NADH(2-) + acetate  (intracellular)
   Genes: CLI_1188 or MetaCyc_GJIE_1164_MONOMER or MetaCyc_GJIE_2134_MONOMER

12. Acetate:CoA ligase (ADP-forming), EC 6.2.1.13
   CoA + acetate + ATP <-> acetyl-CoA(4-) + ADP + phosphate  (intracellular)

13. acetyl-CoA:enzyme N6-(dihydrolipoyl)lysine S-acetyltransferase, EC 2.3.1.12
   dihydrolipoylprotein + acetyl-CoA(4-) <-> CoA + [Dihydrolipoyllysine-residue acetyltransferase] S-acetyldihydrolipoyllysine  (intracellular)
   Genes: CLI_1710 or CLI_0769 or CLI_1707 or CLI_1708 or CLI_1711

14. R03270, EC 1.2.4.1
   H(+) + [Dihydrolipoyllysine-residue acetyltransferase] S-acetyldihydrolipoyllysine + Thiamine diphosphate <-> 2-Hydroxyethyl-ThPP + Enzyme N6-(lipoyl)lysine  (intracellular)
   Genes: CLI_1707 or CLI_1708 or CLI_0769 or CLI_1710 or CLI_1711

15. pyruvate:thiamin diphosphate acetaldehydetransferase (decarboxylating), EC 1.2.4.1, 2.2.1.6, 4.1.1.1
   H(+) + H(+) + pyruvate + Thiamine diphosphate <-> CO(2) + 2-Hydroxyethyl-ThPP  (intracellular)
   Genes: CLI_1707 or CLI_1708 or CLI_0769 or CLI_1710 or CLI_1711

16. pyruvate:ferredoxin 2-oxidoreductase (CoA-acetylating), EC 1.2.7.-, 1.2.7.1
   H(+) + CO(2) + reduced ferredoxin + acetyl-CoA(4-) <-> CoA + oxidized ferredoxin + pyruvate  (intracellular)
   Genes: CLI_1276 or CLI_2810 or CLI_0769 or CLI_1707 or CLI_1708 or CLI_1710 or CLI_1711 or CLI_2161 or CLI_3322 or CLI_3354 or MetaCyc_GJIE_1252_MONOMER or MetaCyc_GJIE_2774_MONOMER

17. (S)-Lactate:NAD+ oxidoreductase, EC 1.1.1.27
   H(+) + NADH(2-) + pyruvate <-> (S)-lactate + NAD(+)  (intracellular)
   Genes: CLI_1599 or MetaCyc_GJIE_1576_MONOMER

18. ethanol:NAD+ oxidoreductase, EC 1.1.1.1, 1.1.1.6, 1.1.1.71, 1.1.1.78
   H(+) + NADH(2-) + acetaldehyde <-> ethanol + NAD(+)  (intracellular)
   Genes: CLI_0416

19. Ethanol:NADP+ oxidoreductase, EC 1.1.1.1, 1.1.1.184, 1.1.1.191, 1.1.1.2, 1.1.1.21, 1.1.1.215, 1.1.1.263, 1.1.1.265, 1.1.1.283, 1.1.1.71, 1.1.1.72, 1.1.1.79, 1.1.1.91
   H(+) + NADPH + acetaldehyde <-> ethanol + NADP(+)  (intracellular)
   Genes: CLI_0416 or MetaCyc_GJIE_2924_MONOMER

20. ethanol:cytochrome c oxidoreductase, EC 1.1.2.8
   2 H(+) + 2 ferrocytochrome c + acetaldehyde <-> 2 ferricytochrome c + ethanol  (intracellular)
   Genes: CLI_0416

21. ethanol:cytochrome c oxidoreductase, EC 1.1.2.7
   2 H(+) + 2 a reduced cytochrome cL + acetaldehyde <-> ethanol + 2 Cytochrome cL  (intracellular)
   Genes: CLI_0416

22. enzyme N6-(dihydrolipoyl)lysine:NAD+ oxidoreductase, EC 1.8.1.4
   H(+) + NADH(2-) + Enzyme N6-(lipoyl)lysine <-> dihydrolipoylprotein + NAD(+)  (intracellular)
   Genes: CLI_0769 or CLI_1711 or CLI_3605 or CLI_3606 or CLI_1707 or CLI_1708 or CLI_1710

23. ATP:pyruvate 2-O-phosphotransferase, EC 2.7.1.40
   pyruvate + ATP <-> H(+) + ADP + phosphoenolpyruvate  (intracellular)
   Genes: CLI_3556 or CLI_2645 or MetaCyc_GJIE_3521_MONOMER

24. ATP:oxaloacetate carboxy-lyase (transphosphorylating;phosphoenolpyruvate-forming), EC 4.1.1.49
   CO(2) + ADP + phosphoenolpyruvate <-> ATP + oxaloacetate  (intracellular)

25. Acetate:CoA ligase (AMP-forming), EC 6.2.1.1
   diphosphate(3-) + AMP + acetyl-CoA(4-) <-> CoA + acetate + ATP  (intracellular)
   Genes: MetaCyc_GJIE_3428_MONOMER

26. ATP:D-fructose-6-phosphate 1-phosphotransferase, EC 2.7.1.11
   H(+) + D-fructofuranose 1,6-bisphosphate(4-) + ADP <-> ATP + beta-D-fructofuranose 6-phosphate(2-)  (intracellular)
   Genes: CLI_2059 or CLI_3557 or CLI_0596 or CLI_2680 or MetaCyc_GJIE_3522_MONOMER

27. D-Fructose-1,6-bisphosphate 1-phosphohydrolase, EC 3.1.3.11
   H2O + D-fructofuranose 1,6-bisphosphate(4-) <-> beta-D-fructofuranose 6-phosphate(2-) + phosphate  (intracellular)
   Genes: CLI_0596 or CLI_2680 or CLI_2059 or CLI_3557 or MetaCyc_GJIE_575_MONOMER or MetaCyc_GJIE_2646_MONOMER

28. alpha-D-Glucose 6-phosphate ketol-isomerase, EC 5.3.1.9
   beta-D-fructofuranose 6-phosphate(2-) <-> alpha-D-glucose 6-phosphate(2-)  (intracellular)
   Genes: CLI_3449 or MetaCyc_GJIE_3414_MONOMER

29. Protein-N(pai)-phosphohistidine:sugar N(pai)-phosphotransferase, EC 2.7.1.69
   2 H(+) + alpha-D-glucose 6-phosphate(2-) + Protein histidine <-> D-glucopyranose + Protein N(pi)-phospho-L-histidine  (intracellular)
   Genes: CLI_0341 or CLI_0344 or CLI_0352 or CLI_0361 or CLI_0363 or CLI_1685 or CLI_2804

30. Protein-N(pai)-phosphohistidine:sugar N(pai)-phosphotransferase, EC 2.7.1.69
   2 H(+) + arbutin 6-phosphate + Protein histidine <-> hydroquinone O-beta-D-glucopyranoside + Protein N(pi)-phospho-L-histidine  (intracellular)
   Genes: CLI_0344 or CLI_0350 or CLI_0352 or CLI_0363 or CLI_2804

31. Protein-N(pai)-phosphohistidine:sugar N(pai)-phosphotransferase, EC 2.7.1.69
   2 H(+) + salicin-6-phosphate + Protein histidine <-> salicin + Protein N(pi)-phospho-L-histidine  (intracellular)
   Genes: CLI_0344 or CLI_0352 or CLI_0363 or CLI_2804

32. alpha-D-Glucose 1-phosphate 1,6-phosphomutase, EC 5.4.2.10, 5.4.2.2, 5.4.2.5, 5.4.2.6, 5.4.2.8
   alpha-D-glucose 6-phosphate(2-) <-> alpha-D-glucose 1-phosphate(2-)  (intracellular)
   Genes: CLI_3174 or MetaCyc_GJIE_3140_MONOMER or MetaCyc_GJIE_3809_MONOMER

33. alpha-D-Glucose 6-phosphate ketol-isomerase, EC 5.1.3.15, 5.3.1.9
   alpha-D-glucose 6-phosphate(2-) <-> beta-D-glucose 6-phosphate(2-)  (intracellular)
   Genes: CLI_3449

34. D-glucose-6-phosphate aldose-ketose-isomerase, EC 5.3.1.9
   beta-D-fructofuranose 6-phosphate(2-) <-> beta-D-glucose 6-phosphate(2-)  (intracellular)
   Genes: CLI_3449 or MetaCyc_GJIE_3414_MONOMER

35. ATP:beta-D-glucose 6-phosphotransferase, EC 2.7.1.1, 2.7.1.2
   H(+) + beta-D-glucose 6-phosphate(2-) + ADP <-> beta-D-glucose + ATP  (intracellular)
   Genes: CLI_1683 or MetaCyc_GJIE_1659_MONOMER

36. Polyphosphate:D-glucose 6-phosphotransferase, EC 2.7.1.63
   beta-D-glucose + an oligophosphate <-> an oligophosphate + beta-D-glucose 6-phosphate(2-)  (intracellular)
   Genes: CLI_1683

37. Polyphosphate:D-glucose 6-phosphotransferase, EC 2.7.1.63
   an oligophosphate + alpha-D-glucose <-> an oligophosphate + alpha-D-glucose 6-phosphate(2-)  (intracellular)
   Genes: CLI_1683

38. ATP:alpha-D-glucose 6-phosphotransferase, EC 2.7.1.1, 2.7.1.2
   H(+) + alpha-D-glucose 6-phosphate(2-) + ADP <-> ATP + alpha-D-glucose  (intracellular)
   Genes: CLI_1683

39. alpha-D-Glucose 6-phosphate phosphohydrolase, EC 3.1.3.9
   H2O + alpha-D-glucose 6-phosphate(2-) <-> phosphate + alpha-D-glucose  (intracellular)
   Genes: CLI_1683

40. ADP:D-glucose 6-phosphotransferase, EC 2.7.1.147
   H(+) + AMP + alpha-D-glucose 6-phosphate(2-) <-> ADP + alpha-D-glucose  (intracellular)
   Genes: CLI_1683

41. D-glucose 1-epimerase, EC 5.1.3.3
   beta-D-glucose <-> alpha-D-glucose  (intracellular)

42. Arbutin 6-phosphate glucohydrolase, EC 3.2.1.86
   H2O + arbutin 6-phosphate <-> hydroquinone + beta-D-glucose 6-phosphate(2-)  (intracellular)
   Genes: CLI_0963 or CLI_1285 or CLI_2904 or CLI_3536

43. Salicin 6-phosphate glucohydrolase, EC 3.2.1.86
   H2O + salicin-6-phosphate <-> salicyl alcohol + beta-D-glucose 6-phosphate(2-)  (intracellular)
   Genes: CLI_0963 or CLI_1285 or CLI_2904 or CLI_3536

44. ADP:D-glucose 6-phosphotransferase, EC 2.7.1.147
   H(+) + AMP + beta-D-glucose 6-phosphate(2-) <-> beta-D-glucose + ADP  (intracellular)
   Genes: CLI_1683

45. ADP:D-fructose-6-phosphate 1-phosphotransferase, EC 2.7.1.146
   H(+) + AMP + D-fructofuranose 1,6-bisphosphate(4-) <-> ADP + beta-D-fructofuranose 6-phosphate(2-)  (intracellular)
   Genes: CLI_0596 or CLI_2059 or CLI_2680 or CLI_3557

Genes: CLI_0258, MetaCyc_GJIE_1331_MONOMER, MetaCyc_GJIE_238_MONOMER, CLI_1188, MetaCyc_GJIE_1164_MONOMER, MetaCyc_GJIE_2134_MONOMER, CLI_0416, CLI_1707, CLI_1708, CLI_0769, CLI_1710, CLI_1711, CLI_1599, MetaCyc_GJIE_1576_MONOMER, CLI_3556, CLI_2645, MetaCyc_GJIE_3521_MONOMER, CLI_0295, MetaCyc_GJIE_275_MONOMER, CLI_0294, MetaCyc_GJIE_3853_MONOMER, MetaCyc_GJIE_818_MONOMER, MetaCyc_GJIE_274_MONOMER, CLI_0291, CLI_1184, MetaCyc_GJIE_271_MONOMER, CLI_0293, MetaCyc_GJIE_273_MONOMER, CLI_2059, CLI_3557, CLI_0596, CLI_2680, MetaCyc_GJIE_3522_MONOMER, MetaCyc_GJIE_575_MONOMER, MetaCyc_GJIE_2646_MONOMER, CLI_0341, CLI_0344, CLI_0352, CLI_0361, CLI_0363, CLI_1685, CLI_2804, CLI_3449, MetaCyc_GJIE_3414_MONOMER, CLI_3174, MetaCyc_GJIE_3140_MONOMER, MetaCyc_GJIE_3809_MONOMER, CLI_1683, MetaCyc_GJIE_1659_MONOMER, CLI_3605, CLI_3606, CLI_0292, MetaCyc_GJIE_272_MONOMER, CLI_0350, CLI_0963, CLI_1285, CLI_2904, CLI_3536, CLI_1339, CLI_2350, CLI_2002, MetaCyc_GJIE_1315_MONOMER, MetaCyc_GJIE_2322_MONOMER, CLI_1276, CLI_2810, CLI_2161, CLI_3322, CLI_3354, MetaCyc_GJIE_1252_MONOMER, MetaCyc_GJIE_2774_MONOMER, MetaCyc_GJIE_2924_MONOMER, MetaCyc_GJIE_3428_MONOMER